999416.50 (emmamglass/PATHGENN): Cysteine and methionine metabolism
Organism: Parabacteroides distasonis CL03T12C09
21 reactions and 36 genes.
The model file names no subsystems; reactions are grouped by the subsystem or pathway that their identifiers have in BiGG, VMH, KEGG or MetaCyc, so a group may be only a fragment of its pathway.
The model names genes by KEGG entries, such as parc:CI960_09080. These are probably homologs, not this organism's own genes.

1. 3-Sulfino-L-alanine 4-carboxy-lyase, EC 4.1.1.12
   3-Sulfinoalanine + H+ <=> Sulfur dioxide + L-Alanine  (cytosol)
   Genes: parc:CI960_09080

2. L-Serine hydro-lyase (deaminating), EC 4.3.1.17
   L-Serine <=> Dehydroalanine + H2O  (cytosol)
   Genes: pdi:BDI_1340

3. Serine Acetyltransferase, EC 2.3.1.30
   Acetyl-CoA + L-Serine <=> CoA + O-Acetyl-L-serine  (cytosol)
   Genes: parc:CI960_21655 or blh:BaLi_c26760 or pdi:BDI_1041 or bsym:CIT39_05030 or pdi:BDI_0040 or tpt:Tpet_0265 or epo:Epro_1011 or parc:CI960_06750

4. Cysteine Synthase, EC 2.5.1.47, 2.5.1.65
   H2S + O-Acetyl-L-serine => Acetate + L-Cysteine  (cytosol)
   Genes: pfla:Pflav_073950 or pdi:BDI_0970

5. CGT, EC 2.6.1.1, 2.6.1.3
   Mercaptopyruvate + L-Glutamate <=> 2-Oxoglutarate + L-Cysteine  (cytosol)
   Genes: psor:RSJ16_10950 or pdi:BDI_3491 or pdi:BDI_2026

6. L-Cysteate:2-oxoglutarate aminotransferase, EC 2.6.1.1
   L-Cysteate + 2-Oxoglutarate <=> 3-Sulfopyruvate + L-Glutamate  (cytosol)
   Genes: psor:RSJ16_10950 or pdi:BDI_3491 or pdi:BDI_2026

7. 3-Sulfino-L-Alanine:2-Oxoglutarate Aminotransferase, EC 2.6.1.1
   3-Sulfinoalanine + 2-Oxoglutarate <=> 3-Sulfinopyruvate + L-Glutamate  (cytosol)
   Genes: psor:RSJ16_10950 or pdi:BDI_3491 or pdi:BDI_2026

8. 2-keto-4-methylthiobutyrate transamination, EC 2.6.1.5, 2.6.1.57
   4-methylthio 2-oxobutyrate + L-Glutamate <=> 2-Oxoglutarate + L-Methionine  (cytosol)
   Genes: mdv:C5Q96_00430

9. 5-Methyltetrahydrofolate:L-homocysteine S-methyltransferase, EC 2.1.1.13
   Homocysteine + 5-Methyltetrahydrofolate <=> L-Methionine + Tetrahydrofolate  (cytosol)
   Genes: dtu:Dtur_0729 or ade:Adeh_0085 or daa:AKL17_2636 or parc:CI960_12965

10. Methionine Adenosyltransferase, EC 2.5.1.6
   H2O + ATP + L-Methionine => Phosphate + PPi + S-Adenosyl-L-methionine + H+  (cytosol)
   Genes: parc:CI960_18225

11. DNA (cytosine-5-)-methyltransferase, EC 2.1.1.37
   DNA cytosine + S-Adenosyl-L-methionine <=> DNA 5-methylcytosine + S-Adenosyl-homocysteine + H+  (cytosol)
   Genes: parc:CI960_21175 or cat:CA2559_00245 or ank:AnaeK_3948 or chm:B842_05150

12. ADENOSYLHOMOCYSTEINASE-RXN, EC 3.3.1.1
   H2O + S-Adenosyl-homocysteine <=> Homocysteine + Adenosine  (cytosol)
   Genes: parc:CI960_20110

13. L-methionine:oxidized-thioredoxin S-oxidoreductase, EC 1.8.4.13, 1.8.4.14
   H2O + L-Methionine + trdox <=> L-Methionine S-oxide + trdrd  (cytosol)
   Genes: parc:CI960_09645

14. (R)-2-hydroxyacid:NAD+ oxidoreductase, EC 1.1.1.272, 1.1.1.337
   (2R)-3-Sulfolactate + NAD <=> NADH + H+ + 3-Sulfopyruvate  (cytosol)
   Genes: pdi:BDI_0389 or pdi:BDI_0711

15. L-Cysteine Hydrogen-Sulfide-Lyase (Deaminating; Pyruvate-Forming), EC 4.1.99.1, 4.4.1.1, 4.4.1.28
   H2O + L-Cysteine => NH3 + Pyruvate + H+ + H2S  (cytosol)
   Genes: mvu:Metvu_0638 or parc:CI960_08625 or parc:CI960_16825

16. L-Cystine L-Cysteine-Lyase (Deaminating), EC 4.4.1.1, 4.4.1.8
   L-Cystine + H2O <=> Thiocysteine + NH3 + Pyruvate  (cytosol)
   Genes: parc:CI960_08625 or parc:CI960_16825

17. O-Acetyl-L-Homoserine:Hydrogen Sulfide S-(3-Amino-3-Carboxypropyl)Transferase, EC 2.5.1.49, 4.2.99.10
   O-Acetyl-L-homoserine + H2S => Acetate + Homocysteine  (cytosol)
   Genes: parc:CI960_02020 or pdi:BDI_2552

18. Homoserine O-Succinyltransferase, EC 2.3.1.46
   Succinyl-CoA + L-Homoserine => O-Succinyl-L-homoserine + CoA  (cytosol)
   Genes: pdi:BDI_1490

19. Acetyl-CoA:L-homoserine O-acetyltransferase, EC 2.3.1.31
   Acetyl-CoA + L-Homoserine => CoA + O-Acetyl-L-homoserine  (cytosol)
   Genes: pdi:BDI_1490

20. 5-Methylthio-5-deoxy-D-ribose-1-phosphate ketol-isomerase, EC 5.3.1.23
   methylthioribose-1-phosphate <=> methylthioribulose-1-phosphate  (cytosol)
   Genes: pdi:BDI_2280

21. Beta-cystathionase, EC 4.4.1.8
   (2R)-2-azaniumyl-4-{[(2R)-2-azaniumyl-2-carboxylatoethyl]sulfanyl}butanoate + H2O => NH3 + Pyruvate + Homocysteine  (cytosol)
   Genes: parc:CI960_08625 or parc:CI960_16825